One subsystem of Pre-synaptic neuron GSMM (SchroederLabWSU/ecMMU1868-TPS), a genome-scale metabolic model of Mus musculus: 1583 reactions and 54 genes (part 10 of 10).

- Deoxycytidine-5'-Diphosphate [mitochondrion] + Deoxythymidine-5'-Diphosphate [cytoplasm] + 1.06667 prot_Q80XJ6 [cytoplasm] -> Deoxycytidine-5'-Diphosphate [cytoplasm] + Deoxythymidine-5'-Diphosphate [mitochondrion]. DTDP transport via dCDP antiport, encoded by Slc25a19. MetaNetX MNXR97643.
- Adenosine Triphosphate [mitochondrion] + Deoxycytidine-5'-Diphosphate [cytoplasm] + 0.224157 prot_Q80XJ6 [cytoplasm] -> Adenosine Triphosphate [cytoplasm] + Deoxycytidine-5'-Diphosphate [mitochondrion]. DCDP transport via ATP antiport, encoded by Slc25a19. MetaNetX MNXR97647.
- Deoxyadenosine Triphosphate [cytoplasm] + Deoxycytidine-5'-Diphosphate [mitochondrion] + 0.3376 prot_Q80XJ6 [cytoplasm] -> Deoxyadenosine Triphosphate [mitochondrion] + Deoxycytidine-5'-Diphosphate [cytoplasm]. DATP transport via dCDP antiport, encoded by Slc25a19. MetaNetX MNXR97652.
- Deoxycytidine-5'-Diphosphate [mitochondrion] + Deoxyuridine-5'-Triphosphate [cytoplasm] + 0.319055 prot_Q80XJ6 [cytoplasm] -> Deoxycytidine-5'-Diphosphate [cytoplasm] + Deoxyuridine-5'-Triphosphate [mitochondrion]. DUTP transport via dCDP antiport, encoded by Slc25a19. MetaNetX MNXR97654.
- Deoxycytidine-5'-Diphosphate [mitochondrion] + Deoxythymidine-5'-Triphosphate [cytoplasm] + 0.315291 prot_Q80XJ6 [cytoplasm] -> Deoxycytidine-5'-Diphosphate [cytoplasm] + Deoxythymidine-5'-Triphosphate [mitochondrion]. DTTP transport via dCDP antiport, encoded by Slc25a19. MetaNetX MNXR97664.
- Deoxycytidine-5'-Diphosphate [mitochondrion] + Deoxycytidine-5'-Triphosphate [cytoplasm] + 0.21378 prot_Q80XJ6 [cytoplasm] -> Deoxycytidine-5'-Diphosphate [cytoplasm] + Deoxycytidine-5'-Triphosphate [mitochondrion]. Deoxynucleotide carrier (dctp), mitochondrial, encoded by Slc25a19. MetaNetX MNXR97204.
- Deoxycytidine-5'-Diphosphate [mitochondrion] + Deoxyguanosine-5'-Triphosphate [cytoplasm] + 1.06667 prot_Q80XJ6 [cytoplasm] -> Deoxycytidine-5'-Diphosphate [cytoplasm] + Deoxyguanosine-5'-Triphosphate [mitochondrion]. DGTP transport via dCDP antiport, encoded by Slc25a19. MetaNetX MNXR97676.
- Deoxyadenosine Triphosphate [cytoplasm] + Deoxythymidine-5'-Diphosphate [mitochondrion] + 0.3376 prot_Q80XJ6 [cytoplasm] -> Deoxyadenosine Triphosphate [mitochondrion] + Deoxythymidine-5'-Diphosphate [cytoplasm]. DATP transport via dTDP antiport, encoded by Slc25a19. MetaNetX MNXR97673.
- Deoxyguanosine-5'-Triphosphate [cytoplasm] + Deoxythymidine-5'-Diphosphate [mitochondrion] + 1.06667 prot_Q80XJ6 [cytoplasm] -> Deoxyguanosine-5'-Triphosphate [mitochondrion] + Deoxythymidine-5'-Diphosphate [cytoplasm]. DGTP transport via dTDP antiport, encoded by Slc25a19. MetaNetX MNXR97675.
- Deoxyuridine-5'-Diphosphate [mitochondrion] + Deoxyuridine-5'-Triphosphate [cytoplasm] + 0.28993 prot_Q80XJ6 [cytoplasm] -> Deoxyuridine-5'-Diphosphate [cytoplasm] + Deoxyuridine-5'-Triphosphate [mitochondrion]. DUTP transport via dUDP antiport, encoded by Slc25a19. MetaNetX MNXR97650.
- Adenosine Diphosphate [mitochondrion] + Deoxyuridine-5'-Diphosphate [cytoplasm] + 0.202185 prot_Q80XJ6 [cytoplasm] -> Adenosine Diphosphate [cytoplasm] + Deoxyuridine-5'-Diphosphate [mitochondrion]. DUDP transport via ADP antiport, encoded by Slc25a19. MetaNetX MNXR97636.
- Deoxythymidine-5'-Triphosphate [cytoplasm] + Deoxyuridine-5'-Diphosphate [mitochondrion] + 0.28993 prot_Q80XJ6 [cytoplasm] -> Deoxythymidine-5'-Triphosphate [mitochondrion] + Deoxyuridine-5'-Diphosphate [cytoplasm]. DTTP transport via dUDP antiport, encoded by Slc25a19. MetaNetX MNXR97659.
- Adenosine Triphosphate [mitochondrion] + Deoxyuridine-5'-Diphosphate [cytoplasm] + 0.224157 prot_Q80XJ6 [cytoplasm] -> Adenosine Triphosphate [cytoplasm] + Deoxyuridine-5'-Diphosphate [mitochondrion]. DUDP transport via ATP antiport, encoded by Slc25a19. MetaNetX MNXR97637.
- Deoxyadenosine Triphosphate [cytoplasm] + Deoxyuridine-5'-Diphosphate [mitochondrion] + 0.28993 prot_Q80XJ6 [cytoplasm] -> Deoxyadenosine Triphosphate [mitochondrion] + Deoxyuridine-5'-Diphosphate [cytoplasm]. DATP transport via dUDP antiport, encoded by Slc25a19. MetaNetX MNXR97663.
- Deoxycytidine-5'-Triphosphate [cytoplasm] + Deoxyuridine-5'-Diphosphate [mitochondrion] + 0.21378 prot_Q80XJ6 [cytoplasm] -> Deoxycytidine-5'-Triphosphate [mitochondrion] + Deoxyuridine-5'-Diphosphate [cytoplasm]. DCTP transport via dUDP antiport, encoded by Slc25a19. MetaNetX MNXR97665.
- Deoxyguanosine-5'-Triphosphate [cytoplasm] + Deoxyuridine-5'-Diphosphate [mitochondrion] + 0.28993 prot_Q80XJ6 [cytoplasm] -> Deoxyguanosine-5'-Triphosphate [mitochondrion] + Deoxyuridine-5'-Diphosphate [cytoplasm]. DGTP transport via dUDP antiport, encoded by Slc25a19. MetaNetX MNXR97674.
- Deoxyguanosine-5'-Diphosphate [mitochondrion] + Deoxyuridine-5'-Triphosphate [cytoplasm] + 0.319055 prot_Q80XJ6 [cytoplasm] -> Deoxyguanosine-5'-Diphosphate [cytoplasm] + Deoxyuridine-5'-Triphosphate [mitochondrion]. DUTP transport via dGDP antiport, encoded by Slc25a19. MetaNetX MNXR97651.
- Deoxyguanosine-5'-Diphosphate [mitochondrion] + Deoxythymidine-5'-Triphosphate [cytoplasm] + 0.315291 prot_Q80XJ6 [cytoplasm] -> Deoxyguanosine-5'-Diphosphate [cytoplasm] + Deoxythymidine-5'-Triphosphate [mitochondrion]. DTTP transport via dGDP antiport, encoded by Slc25a19. MetaNetX MNXR97661.
- Deoxycytidine-5'-Triphosphate [cytoplasm] + Deoxyguanosine-5'-Diphosphate [mitochondrion] + 0.21378 prot_Q80XJ6 [cytoplasm] -> Deoxycytidine-5'-Triphosphate [mitochondrion] + Deoxyguanosine-5'-Diphosphate [cytoplasm]. DCTP transport via dGDP antiport, encoded by Slc25a19. MetaNetX MNXR97666.
- Deoxyguanosine-5'-Diphosphate [mitochondrion] + Deoxyguanosine-5'-Triphosphate [cytoplasm] + 1.06667 prot_Q80XJ6 [cytoplasm] -> Deoxyguanosine-5'-Diphosphate [cytoplasm] + Deoxyguanosine-5'-Triphosphate [mitochondrion]. DGTP transport via dGDP antiport, encoded by Slc25a19. MetaNetX MNXR97327.
- Deoxyadenosine Triphosphate [cytoplasm] + Deoxyguanosine-5'-Diphosphate [mitochondrion] + 0.3376 prot_Q80XJ6 [cytoplasm] -> Deoxyadenosine Triphosphate [mitochondrion] + Deoxyguanosine-5'-Diphosphate [cytoplasm]. DATP transport via dGDP antiport, encoded by Slc25a19. MetaNetX MNXR97677.
- Proton [cytoplasm] + (R)-Lactate [cytoplasm] + 0.501394 prot_P53986 [cytoplasm] -> Proton [mitochondrion] + (R)-Lactate [mitochondrion]. D lactate transport  mitochondrial, encoded by Slc16a1. MetaNetX MNXR97838.
- Proton [mitochondrion] + (R)-Lactate [mitochondrion] + 0.501394 prot_P53986 [cytoplasm] -> Proton [cytoplasm] + (R)-Lactate [cytoplasm]. D lactate transport  mitochondrial (reversible), encoded by Slc16a1. MetaNetX MNXR97838.
- Formaldehyde [mitochondrion] -> Formaldehyde [cytoplasm]. Formaldehyde transport via diffusion (mitochondrial), no gene assigned. MetaNetX MNXR99238.
- Formaldehyde [cytoplasm] -> Formaldehyde [mitochondrion]. Formaldehyde transport via diffusion (mitochondrial) (reversible), no gene assigned. MetaNetX MNXR99238.
- Formate [mitochondrion] -> Formate [cytoplasm]. Formate mitochondrial transport, no gene assigned. Rhea 29679, 29680; MetaNetX MNXR99620.
- Formate [cytoplasm] -> Formate [mitochondrion]. Formate mitochondrial transport (reversible), no gene assigned. Rhea 29679, 29680; MetaNetX MNXR99620.
- 5-Formiminotetrahydrofolate + 2 Proton + 848.287 prot_Q91XD4 -> 5,10-Methenyltetrahydrofolate + Ammonium in the cytoplasm. Formimidoyltransferase cyclodeaminase reversible (EC 4.3.1.4), encoded by Ftcd. Rhea 22736, 22737; KEGG R02302; MetaNetX MNXR99667.
- 5,10-Methenyltetrahydrofolate + Ammonium + 848.287 prot_Q91XD4 -> 5-Formiminotetrahydrofolate + 2 Proton in the cytoplasm. Formimidoyltransferase cyclodeaminase reversible (reversible) (EC 4.3.1.4), encoded by Ftcd. Rhea 22736, 22737; KEGG R02302; MetaNetX MNXR99667.
- L-Glutamate 5-Semialdehyde [mitochondrion] -> L-Glutamate 5-Semialdehyde [cytoplasm]. Glutamate semi-aldehyde transport, mitochondrial, no gene assigned. MetaNetX MNXR100278.
- L-Glutamate 5-Semialdehyde [cytoplasm] -> L-Glutamate 5-Semialdehyde [mitochondrion]. Glutamate semi-aldehyde transport, mitochondrial (reversible), no gene assigned. MetaNetX MNXR100278.
- Glyoxylate [cytoplasm] -> Glyoxylate [mitochondrion]. Glyoxylate transport, mitochondrial, no gene assigned. Rhea 29723, 29724; MetaNetX MNXR100306.
- Glyoxylate [mitochondrion] -> Glyoxylate [cytoplasm]. Glyoxylate transport, mitochondrial (reversible), no gene assigned. Rhea 29723, 29724; MetaNetX MNXR100306.
- Glycine Betaine [mitochondrion] -> Glycine Betaine [cytoplasm]. Glycine betaine transport via diffusion (mitochondria to cytosol), no gene assigned. Rhea 28943, 28944; MetaNetX MNXR100317.
- Glycine Betaine [cytoplasm] -> Glycine Betaine [mitochondrion]. Glycine betaine transport via diffusion (mitochondria to cytosol) (reversible), no gene assigned. Rhea 28943, 28944; MetaNetX MNXR100317.
- Glycolate [cytoplasm] -> Glycolate [mitochondrion]. Glycolate transport, mitochondria, no gene assigned. Rhea 29447, 29448; MetaNetX MNXR100333.
- Glycolate [mitochondrion] -> Glycolate [cytoplasm]. Glycolate transport, mitochondria (reversible), no gene assigned. Rhea 29447, 29448; MetaNetX MNXR100333.
- Glycerol [cytoplasm] -> Glycerol [mitochondrion]. Glycerol transport, no gene assigned. Rhea 29675, 29676; MetaNetX MNXR100343.
- Glycerol [mitochondrion] -> Glycerol [cytoplasm]. Glycerol transport (reversible), no gene assigned. Rhea 29675, 29676; MetaNetX MNXR100343.
- Glycine [cytoplasm] -> Glycine [mitochondrion]. Glycine passive transport to mitochondria, no gene assigned. MetaNetX MNXR100371.
- Glycine [mitochondrion] -> Glycine [cytoplasm]. Glycine passive transport to mitochondria (reversible), no gene assigned. MetaNetX MNXR100371.
- Hydroxymethylglutaryl Coenzyme A [cytoplasm] -> Hydroxymethylglutaryl Coenzyme A [mitochondrion]. Hydroxymethylglutaryl CoA reversible mitochondrial transport, no gene assigned. MetaNetX MNXR100661.
- Hydroxymethylglutaryl Coenzyme A [mitochondrion] -> Hydroxymethylglutaryl Coenzyme A [cytoplasm]. Hydroxymethylglutaryl CoA reversible mitochondrial transport (reversible), no gene assigned. MetaNetX MNXR100661.
- Pentanoyl Coenzyme A [cytoplasm] -> Pentanoyl Coenzyme A [mitochondrion]. HMR 0166, no gene assigned.
- Pentanoyl Coenzyme A [mitochondrion] -> Pentanoyl Coenzyme A [cytoplasm]. HMR 0166 (reversible), no gene assigned.
- Heptanoyl Coenzyme A [cytoplasm] -> Heptanoyl Coenzyme A [mitochondrion]. HMR 0172, no gene assigned.
- Heptanoyl Coenzyme A [mitochondrion] -> Heptanoyl Coenzyme A [cytoplasm]. HMR 0172 (reversible), no gene assigned.
- Nonanoyl Coenzyme A [cytoplasm] -> Nonanoyl Coenzyme A [mitochondrion]. HMR 0178, no gene assigned.
- Nonanoyl Coenzyme A [mitochondrion] -> Nonanoyl Coenzyme A [cytoplasm]. HMR 0178 (reversible), no gene assigned.
- Decanoyl Coenzyme A (N-C10:0 Coenzyme A) [cytoplasm] -> Decanoyl Coenzyme A (N-C10:0 Coenzyme A) [mitochondrion]. HMR 0182, no gene assigned.
- Decanoyl Coenzyme A (N-C10:0 Coenzyme A) [mitochondrion] -> Decanoyl Coenzyme A (N-C10:0 Coenzyme A) [cytoplasm]. HMR 0182 (reversible), no gene assigned.
- Undecanoyl Coenzyme A [cytoplasm] -> Undecanoyl Coenzyme A [mitochondrion]. HMR 0185, no gene assigned.
- Undecanoyl Coenzyme A [mitochondrion] -> Undecanoyl Coenzyme A [cytoplasm]. HMR 0185 (reversible), no gene assigned.
- Cardiolipin [cytoplasm] -> Cardiolipin [mitochondrion]. HMR 0587, no gene assigned.
- Cardiolipin [mitochondrion] -> Cardiolipin [cytoplasm]. HMR 0587 (reversible), no gene assigned.
- 5(S)-Hydroperoxyeicosatetraenoic Acid [cytoplasm] -> 5(S)-Hydroperoxyeicosatetraenoic Acid [mitochondrion]. HMR 0962, no gene assigned.
- 5(S)-Hydroperoxyeicosatetraenoic Acid [mitochondrion] -> 5(S)-Hydroperoxyeicosatetraenoic Acid [cytoplasm]. HMR 0962 (reversible), no gene assigned.
- 20-COOH-10,11-Dihydro-Leukotriene B4 [cytoplasm] -> 20-COOH-10,11-Dihydro-Leukotriene B4 [mitochondrion]. HMR 1243, no gene assigned.
- 20-COOH-10,11-Dihydro-Leukotriene B4 [mitochondrion] -> 20-COOH-10,11-Dihydro-Leukotriene B4 [cytoplasm]. HMR 1243 (reversible), no gene assigned.
- 10,11-Dihydro-12-Epi-Leukotriene B4 [cytoplasm] -> 10,11-Dihydro-12-Epi-Leukotriene B4 [mitochondrion]. HMR 1284, no gene assigned.
- 10,11-Dihydro-12-Epi-Leukotriene B4 [mitochondrion] -> 10,11-Dihydro-12-Epi-Leukotriene B4 [cytoplasm]. HMR 1284 (reversible), no gene assigned.
- 245.278 prot_Q4LDG0 [cytoplasm] + 3Alpha,7Alpha,12Alpha-Trihydroxy-5Beta-Cholestanoate [cytoplasm] -> 3Alpha,7Alpha,12Alpha-Trihydroxy-5Beta-Cholestanoate [mitochondrion]. Cholate Coenzyme A Ligase, encoded by Slc27a5.
- 245.278 prot_Q4LDG0 [cytoplasm] + 3Alpha,7Alpha,12Alpha-Trihydroxy-5Beta-Cholestanoate [mitochondrion] -> 3Alpha,7Alpha,12Alpha-Trihydroxy-5Beta-Cholestanoate [cytoplasm]. Cholate Coenzyme A Ligase (reversible), encoded by Slc27a5.
- 8.65956 prot_O35488 [cytoplasm] + 3Alpha,7Alpha,12Alpha-Trihydroxy-5Beta-Cholestanoate [cytoplasm] -> 3Alpha,7Alpha,12Alpha-Trihydroxy-5Beta-Cholestanoate [mitochondrion]. Cholate Coenzyme A Ligase, encoded by Slc27a2.
- 8.65956 prot_O35488 [cytoplasm] + 3Alpha,7Alpha,12Alpha-Trihydroxy-5Beta-Cholestanoate [mitochondrion] -> 3Alpha,7Alpha,12Alpha-Trihydroxy-5Beta-Cholestanoate [cytoplasm]. Cholate Coenzyme A Ligase (reversible), encoded by Slc27a2.
- (25R)-3Alpha,7Alpha,12Alpha-Trihydroxy-5Beta-Cholestan-26-Oyl Coenzyme A [cytoplasm] + 2.2834 prot_O88962 [cytoplasm] -> (25R)-3Alpha,7Alpha,12Alpha-Trihydroxy-5Beta-Cholestan-26-Oyl Coenzyme A [mitochondrion]. 7Alpha-Hydroxycholest-4-En-3-One 12Alpha-Hydroxylase, encoded by Cyp8b1.
- (25R)-3Alpha,7Alpha,12Alpha-Trihydroxy-5Beta-Cholestan-26-Oyl Coenzyme A [mitochondrion] + 2.2834 prot_O88962 [cytoplasm] -> (25R)-3Alpha,7Alpha,12Alpha-Trihydroxy-5Beta-Cholestan-26-Oyl Coenzyme A [cytoplasm]. 7Alpha-Hydroxycholest-4-En-3-One 12Alpha-Hydroxylase (reversible), encoded by Cyp8b1.
- 27-Hydroxycholesterol [cytoplasm] -> 27-Hydroxycholesterol [mitochondrion]. HMR 1764, no gene assigned.
- 27-Hydroxycholesterol [mitochondrion] -> 27-Hydroxycholesterol [cytoplasm]. HMR 1764 (reversible), no gene assigned.
- Calcitriol [cytoplasm] -> Calcitriol [mitochondrion]. HMR 2127, no gene assigned.
- Calcitriol [mitochondrion] -> Calcitriol [cytoplasm]. HMR 2127 (reversible), no gene assigned.
- Nicotinamide Ribotide [cytoplasm] -> Nicotinamide Ribotide [mitochondrion]. HMR 4266, no gene assigned.
- Nicotinamide Ribotide [mitochondrion] -> Nicotinamide Ribotide [cytoplasm]. HMR 4266 (reversible), no gene assigned.
- Protoporphyrin [cytoplasm] + 11.263 prot_O70322 [cytoplasm] -> Protoporphyrin [mitochondrion]. HMR 4756, encoded by Abcb6.
- Protoporphyrin [mitochondrion] + 11.263 prot_O70322 [cytoplasm] -> Protoporphyrin [cytoplasm]. HMR 4756 (reversible), encoded by Abcb6.
- Dihydrolipoamide [cytoplasm] + Proton [cytoplasm] -> Dihydrolipoamide [mitochondrion] + Proton [mitochondrion]. HMR 6408, no gene assigned.
- Dihydrolipoamide [mitochondrion] + Proton [mitochondrion] -> Dihydrolipoamide [cytoplasm] + Proton [cytoplasm]. HMR 6408 (reversible), no gene assigned.
- Proton [cytoplasm] + 0.00605086 prot_D3Z563 [cytoplasm] + Succinyl Coenzyme A [cytoplasm] -> Proton [mitochondrion] + Succinyl Coenzyme A [mitochondrion]. HMR 7757, encoded by Dbi.
- Proton [mitochondrion] + 0.00605086 prot_D3Z563 [cytoplasm] + Succinyl Coenzyme A [mitochondrion] -> Proton [cytoplasm] + Succinyl Coenzyme A [cytoplasm]. HMR 7757 (reversible), encoded by Dbi.
- Choloyl Coenzyme A [cytoplasm] + Proton [cytoplasm] + 0.216646 prot_D3Z563 [cytoplasm] -> Choloyl Coenzyme A [mitochondrion] + Proton [mitochondrion]. HMR 7758, encoded by Dbi.
- Choloyl Coenzyme A [mitochondrion] + Proton [mitochondrion] + 0.216646 prot_D3Z563 [cytoplasm] -> Choloyl Coenzyme A [cytoplasm] + Proton [cytoplasm]. HMR 7758 (reversible), encoded by Dbi.
- (S)-Lactaldehyde [cytoplasm] -> (S)-Lactaldehyde [mitochondrion]. HMR 8505, no gene assigned.
- (S)-Lactaldehyde [mitochondrion] -> (S)-Lactaldehyde [cytoplasm]. HMR 8505 (reversible), no gene assigned.
- (R)-S-Lactoylglutathionate [cytoplasm] -> (R)-S-Lactoylglutathionate [mitochondrion]. HMR 8510, no gene assigned.
- (R)-S-Lactoylglutathionate [mitochondrion] -> (R)-S-Lactoylglutathionate [cytoplasm]. HMR 8510 (reversible), no gene assigned.
- 3-Hydroxypyruvate [cytoplasm] -> 3-Hydroxypyruvate [mitochondrion]. HMR 8776, no gene assigned.
- 3-Hydroxypyruvate [mitochondrion] -> 3-Hydroxypyruvate [cytoplasm]. HMR 8776 (reversible), no gene assigned.
- Itaconic Acid [cytoplasm] -> Itaconic Acid [mitochondrion]. HMR 9174, no gene assigned.
- Itaconic Acid [mitochondrion] -> Itaconic Acid [cytoplasm]. HMR 9174 (reversible), no gene assigned.
- Hexanoate (N-C6:0) [mitochondrion] -> Hexanoate (N-C6:0) [cytoplasm]. Transport of Hexanoate (N-C6:0), Mitochondrial, no gene assigned.
- Hexanoate (N-C6:0) [cytoplasm] -> Hexanoate (N-C6:0) [mitochondrion]. Transport of Hexanoate (N-C6:0), Mitochondrial (reversible), no gene assigned.
- Indol-3-Ylacetaldehyde [cytoplasm] -> Indol-3-Ylacetaldehyde [mitochondrion]. Indole 3 acetaldehyde mitochondrial transport via diffusion, no gene assigned. MetaNetX MNXR100791.
- Indol-3-Ylacetaldehyde [mitochondrion] -> Indol-3-Ylacetaldehyde [cytoplasm]. Indole 3 acetaldehyde mitochondrial transport via diffusion (reversible), no gene assigned. MetaNetX MNXR100791.
- L-Isoleucine [mitochondrion] -> L-Isoleucine [cytoplasm]. Isoleucine transport from mitochondria to cytosol, no gene assigned. MetaNetX MNXR100824.
- L-Isoleucine [cytoplasm] -> L-Isoleucine [mitochondrion]. Isoleucine transport from mitochondria to cytosol (reversible), no gene assigned. MetaNetX MNXR100824.
- Indole-3-Acetate [cytoplasm] -> Indole-3-Acetate [mitochondrion]. Indole 3 acetate mitochondrial transport via diffusion, no gene assigned. MetaNetX MNXR100833.
- Indole-3-Acetate [mitochondrion] -> Indole-3-Acetate [cytoplasm]. Indole 3 acetate mitochondrial transport via diffusion (reversible), no gene assigned. MetaNetX MNXR100833.
- L-Leucine [cytoplasm] -> L-Leucine [mitochondrion]. Leucine mitochondrial transport, no gene assigned. MetaNetX MNXR101057.
- L-Leucine [mitochondrion] -> L-Leucine [cytoplasm]. Leucine mitochondrial transport (reversible), no gene assigned. MetaNetX MNXR101057.
- Proton [mitochondrion] + Lipoamide [mitochondrion] -> Proton [cytoplasm] + Lipoamide [cytoplasm]. Transport of Lipoamide, Mitochondrial, no gene assigned.
- Proton [cytoplasm] + Lipoamide [cytoplasm] -> Proton [mitochondrion] + Lipoamide [mitochondrion]. Transport of Lipoamide, Mitochondrial (reversible), no gene assigned.
- 5,10-Methylenetetrahydrofolate [cytoplasm] -> 5,10-Methylenetetrahydrofolate [mitochondrion]. 5,10-Methylenetetrahydrofolate transport from the cytosol to the mitochondria, no gene assigned. MetaNetX MNXR101630.
- 5,10-Methylenetetrahydrofolate [mitochondrion] -> 5,10-Methylenetetrahydrofolate [cytoplasm]. 5,10-Methylenetetrahydrofolate transport from the cytosol to the mitochondria (reversible), no gene assigned. MetaNetX MNXR101630.
- Methylmalonate [mitochondrion] -> Methylmalonate [cytoplasm]. Transport of Methylmalonate, Mitochondrial, no gene assigned.
- Methylmalonate [cytoplasm] -> Methylmalonate [mitochondrion]. Transport of Methylmalonate, Mitochondrial (reversible), no gene assigned.
- N-Acetyl-L-Cysteine [mitochondrion] -> N-Acetyl-L-Cysteine [cytoplasm]. Transport of N-Acetyl-L-Cysteine into Cytosol, no gene assigned.
- N-Acetyl-L-Cysteine [cytoplasm] -> N-Acetyl-L-Cysteine [mitochondrion]. Transport of N-Acetyl-L-Cysteine into Cytosol (reversible), no gene assigned.
- Superoxide [cytoplasm] -> Superoxide [mitochondrion]. Superoxide anion transport via diffusion (mitochondria), no gene assigned. MetaNetX MNXR102089.
- Superoxide [mitochondrion] -> Superoxide [cytoplasm]. Superoxide anion transport via diffusion (mitochondria) (reversible), no gene assigned. MetaNetX MNXR102089.
- Phenylacetaldehyde [cytoplasm] -> Phenylacetaldehyde [mitochondrion]. Phenylacetaldehyde transport  mitochondrial, no gene assigned. MetaNetX MNXR102312.
- Phenylacetaldehyde [mitochondrion] -> Phenylacetaldehyde [cytoplasm]. Phenylacetaldehyde transport  mitochondrial (reversible), no gene assigned. MetaNetX MNXR102312.
- Phosphatidate [cytoplasm] -> Phosphatidate [mitochondrion]. Transport of Phosphatidate, Mitochondrial, no gene assigned.
- Phosphatidate [mitochondrion] -> Phosphatidate [cytoplasm]. Transport of Phosphatidate, Mitochondrial (reversible), no gene assigned.
- Adenosine Triphosphate [cytoplasm] + Water [cytoplasm] + Phosphatidylethanolamine [cytoplasm] + 17.0782 prot_E9Q4J5 [cytoplasm] -> Adenosine Diphosphate [cytoplasm] + Proton [cytoplasm] + Phosphatidylethanolamine [mitochondrion] + Orthophosphate [cytoplasm]. Phosphatidylethanolamine flippase, encoded by Atp8a1. MetaNetX MNXR102479.
- Phosphatidylethanolamine [mitochondrion] -> Phosphatidylethanolamine [cytoplasm]. Phosphatidylethanolamine scramblase (reversible), no gene assigned. MetaNetX MNXR102505.
- Adenosine Triphosphate [cytoplasm] + Water [cytoplasm] + Phosphatidylethanolamine [cytoplasm] + 28.5048 prot_A0A140LHF0 [cytoplasm] -> Adenosine Diphosphate [cytoplasm] + Proton [cytoplasm] + Phosphatidylethanolamine [mitochondrion] + Orthophosphate [cytoplasm]. Phosphatidylethanolamine flippase, encoded by Atp10a. MetaNetX MNXR102479.
- Phosphatidylethanolamine [cytoplasm] -> Phosphatidylethanolamine [mitochondrion]. Phosphatidylethanolamine scramblase, no gene assigned. MetaNetX MNXR102505.
- Phosphatidylglycerol [mitochondrion] -> Phosphatidylglycerol [cytoplasm]. Transport of Phosphatidylglycerol, Endoplasmatic Reticulum, no gene assigned.
- Phosphatidylglycerol [cytoplasm] -> Phosphatidylglycerol [mitochondrion]. Transport of Phosphatidylglycerol, Endoplasmatic Reticulum (reversible), no gene assigned.
- Phosphatidyl Glycerol Phosphate [mitochondrion] -> Phosphatidyl Glycerol Phosphate [cytoplasm]. Transport of Phosphatidyl Glycerol Phosphate, Mitochondrial, no gene assigned.
- Phosphatidyl Glycerol Phosphate [cytoplasm] -> Phosphatidyl Glycerol Phosphate [mitochondrion]. Transport of Phosphatidyl Glycerol Phosphate, Mitochondrial (reversible), no gene assigned.
- Phenylacetylglycine [mitochondrion] -> Phenylacetylglycine [cytoplasm]. Transport of Phenylacetylglycine, Mitochondrial, no gene assigned.
- Phenylacetylglycine [cytoplasm] -> Phenylacetylglycine [mitochondrion]. Transport of Phenylacetylglycine, Mitochondrial (reversible), no gene assigned.
- Protoheme [mitochondrion] -> Protoheme [cytoplasm]. Protoheme transport (mitochondria), no gene assigned. MetaNetX MNXR102625.
- Protoheme [cytoplasm] -> Protoheme [mitochondrion]. Protoheme transport (mitochondria) (reversible), no gene assigned. MetaNetX MNXR102625.
- Proton [cytoplasm] + L-Phenylalanine [cytoplasm] -> Proton [mitochondrion] + L-Phenylalanine [mitochondrion]. Phenylalanine mitochondrial transport via proton symport, no gene assigned. Rhea 28923, 28924; MetaNetX MNXR102635.
- Proton [cytoplasm] + L-Phenylalanine [mitochondrion] -> Proton [mitochondrion] + L-Phenylalanine [cytoplasm]. Transport reaction, no gene assigned. MetaNetX MNXR105473.
- Proton [mitochondrion] + Keto-Phenylpyruvate [mitochondrion] + 0.00131164 prot_A0A0A6YY89 [cytoplasm] + 0.00282958 prot_D3YWY6 [cytoplasm] -> Proton [cytoplasm] + Keto-Phenylpyruvate [cytoplasm]. Transport of Phenylpyruvate via Proton Symport, Mitochondrial, encoded by Mpc1 and Mpc2.
- Proton [cytoplasm] + Keto-Phenylpyruvate [cytoplasm] + 0.00131164 prot_A0A0A6YY89 [cytoplasm] + 0.00282958 prot_D3YWY6 [cytoplasm] -> Proton [mitochondrion] + Keto-Phenylpyruvate [mitochondrion]. Transport of Phenylpyruvate via Proton Symport, Mitochondrial (reversible), encoded by Mpc1 and Mpc2.
- Propanoyl Coenzyme A [cytoplasm] -> Propanoyl Coenzyme A [mitochondrion]. Propanoyl-CoA transport, mitochondria, no gene assigned. MetaNetX MNXR103102.
- Propanoyl Coenzyme A [mitochondrion] -> Propanoyl Coenzyme A [cytoplasm]. Propanoyl-CoA transport, mitochondria (reversible), no gene assigned. MetaNetX MNXR103102.
- Pregnenolone [cytoplasm] -> Pregnenolone [mitochondrion]. Pregnenolone intracellular transport, no gene assigned. MetaNetX MNXR103167.
- Pregnenolone [mitochondrion] -> Pregnenolone [cytoplasm]. Pregnenolone intracellular transport (reversible), no gene assigned. MetaNetX MNXR103167.
- Prostaglandin E2 [mitochondrion] -> Prostaglandin E2 [cytoplasm]. Transport of Prostaglandin E2, Mitochondrial, no gene assigned.
- Prostaglandin E2 [cytoplasm] -> Prostaglandin E2 [mitochondrion]. Transport of Prostaglandin E2, Mitochondrial (reversible), no gene assigned.
- L-Saccharopinate [cytoplasm] -> L-Saccharopinate [mitochondrion]. Transport of L-Saccharopinate, Intracellular, no gene assigned.
- L-Saccharopinate [mitochondrion] -> L-Saccharopinate [cytoplasm]. Transport of L-Saccharopinate, Intracellular (reversible), no gene assigned.
- Succinic Semialdehyde [mitochondrion] -> Succinic Semialdehyde [cytoplasm]. Transport of Succinic Semialdehyde, Mitochondrial, no gene assigned.
- Succinic Semialdehyde [cytoplasm] -> Succinic Semialdehyde [mitochondrion]. Transport of Succinic Semialdehyde, Mitochondrial (reversible), no gene assigned.
- Trans-4-Coumarate [mitochondrion] -> Trans-4-Coumarate [cytoplasm]. Transport of Trans-4-Coumarate, Mitochondrial, no gene assigned.
- Trans-4-Coumarate [cytoplasm] -> Trans-4-Coumarate [mitochondrion]. Transport of Trans-4-Coumarate, Mitochondrial (reversible), no gene assigned.
- (9Z,12Z,15Z,18Z,21Z)-Tetracosapentaenoyl Coenzyme A [cytoplasm] -> (9Z,12Z,15Z,18Z,21Z)-Tetracosapentaenoyl Coenzyme A [mitochondrion]. Fatty Acid Intracellular Transport, Mitochondrial, no gene assigned.
- (9Z,12Z,15Z,18Z,21Z)-Tetracosapentaenoyl Coenzyme A [mitochondrion] -> (9Z,12Z,15Z,18Z,21Z)-Tetracosapentaenoyl Coenzyme A [cytoplasm]. Fatty Acid Intracellular Transport, Mitochondrial (reversible), no gene assigned.
- Tetracosa-6,9,12,15,18-All-Cis-Pentaenoyl Coenzyme A [cytoplasm] -> Tetracosa-6,9,12,15,18-All-Cis-Pentaenoyl Coenzyme A [mitochondrion]. Fatty Acid Intracellular Transport, Mitochondrial, no gene assigned.
- Tetracosa-6,9,12,15,18-All-Cis-Pentaenoyl Coenzyme A [mitochondrion] -> Tetracosa-6,9,12,15,18-All-Cis-Pentaenoyl Coenzyme A [cytoplasm]. Fatty Acid Intracellular Transport, Mitochondrial (reversible), no gene assigned.
- (9Z,12Z,15Z,18Z)-Tetracosatetraenoyl Coenzyme A [cytoplasm] -> (9Z,12Z,15Z,18Z)-Tetracosatetraenoyl Coenzyme A [mitochondrion]. Fatty Acid Intracellular Transport, Mitochondrial, no gene assigned.
- (9Z,12Z,15Z,18Z)-Tetracosatetraenoyl Coenzyme A [mitochondrion] -> (9Z,12Z,15Z,18Z)-Tetracosatetraenoyl Coenzyme A [cytoplasm]. Fatty Acid Intracellular Transport, Mitochondrial (reversible), no gene assigned.
- 5,6,7,8-Tetrahydrofolate [cytoplasm] -> 5,6,7,8-Tetrahydrofolate [mitochondrion]. 5,6,7,8-Tetrahydrofolate transport, diffusion, mitochondrial, no gene assigned. MetaNetX MNXR104812.
- 5,6,7,8-Tetrahydrofolate [mitochondrion] -> 5,6,7,8-Tetrahydrofolate [cytoplasm]. 5,6,7,8-Tetrahydrofolate transport, diffusion, mitochondrial (reversible), no gene assigned. MetaNetX MNXR104812.
- Water [mitochondrion] + Thiamin Monophosphate [cytoplasm] -> Water [cytoplasm] + Thiamin Monophosphate [mitochondrion]. Thiamine monophosphate transport, mitochondrial, no gene assigned. MetaNetX MNXR143079.
- Water [cytoplasm] + Thiamin Monophosphate [mitochondrion] -> Water [mitochondrion] + Thiamin Monophosphate [cytoplasm]. Thiamine monophosphate transport, mitochondrial (reversible), no gene assigned. MetaNetX MNXR143079.
- 4.86486 prot_A8VP81 [cytoplasm] + Thymidine [cytoplasm] -> Thymidine [mitochondrion]. Thymd transport, encoded by Slc29a1. MetaNetX MNXR104821.
- 4.86486 prot_A8VP81 [cytoplasm] + Thymidine [mitochondrion] -> Thymidine [cytoplasm]. Thymd transport (reversible), encoded by Slc29a1. MetaNetX MNXR104821.
- L-Valine [cytoplasm] -> L-Valine [mitochondrion]. Valine reversible mitochondrial transport, no gene assigned. Rhea 29703, 29704; MetaNetX MNXR105190.
- L-Valine [mitochondrion] -> L-Valine [cytoplasm]. Valine reversible mitochondrial transport (reversible), no gene assigned. Rhea 29703, 29704; MetaNetX MNXR105190.
- 27-Hydroxycholesterol [endoplasmic_reticulum] -> 27-Hydroxycholesterol [mitochondrion]. 27 hydroxy cholesterol transport, no gene assigned. MetaNetX MNXR105232.
- 27-Hydroxycholesterol [mitochondrion] -> 27-Hydroxycholesterol [endoplasmic_reticulum]. 27 hydroxy cholesterol transport (reversible), no gene assigned. MetaNetX MNXR105232.
- 27-Hydroxycholesterol [mitochondrion] -> 27-Hydroxycholesterol [cytoplasm]. Transport of 26-Hydroxycholesterol, Intracellular, no gene assigned.
- 27-Hydroxycholesterol [cytoplasm] -> 27-Hydroxycholesterol [mitochondrion]. Transport of 26-Hydroxycholesterol, Intracellular (reversible), no gene assigned.
- 5Beta-Cholestane-3Alpha,7Alpha-Diol [cytoplasm] -> 5Beta-Cholestane-3Alpha,7Alpha-Diol [mitochondrion]. Lipid, flip-flop intracellular transport, no gene assigned. MetaNetX MNXR105233.
- 5Beta-Cholestane-3Alpha,7Alpha-Diol [mitochondrion] -> 5Beta-Cholestane-3Alpha,7Alpha-Diol [cytoplasm]. Lipid, flip-flop intracellular transport (reversible), no gene assigned. MetaNetX MNXR105233.
- 5Beta-Cholestane-3Alpha,7Alpha,12Alpha-Triol [cytoplasm] -> 5Beta-Cholestane-3Alpha,7Alpha,12Alpha-Triol [mitochondrion]. Lipid, flip-flop intracellular transport, no gene assigned. MetaNetX MNXR105242.
- 5Beta-Cholestane-3Alpha,7Alpha,12Alpha-Triol [mitochondrion] -> 5Beta-Cholestane-3Alpha,7Alpha,12Alpha-Triol [cytoplasm]. Lipid, flip-flop intracellular transport (reversible), no gene assigned. MetaNetX MNXR105242.
- Putrescine [mitochondrion] -> Putrescine [cytoplasm]. Active transport, no gene assigned. MetaNetX MNXR103339.
- Putrescine [cytoplasm] -> Putrescine [mitochondrion]. Active transport (reversible), no gene assigned. MetaNetX MNXR103339.
- Pantetheine [mitochondrion] -> Pantetheine [cytoplasm]. Facilitated diffusion, no gene assigned. MetaNetX MNXR105410.
- Pantetheine [cytoplasm] -> Pantetheine [mitochondrion]. Facilitated diffusion (reversible), no gene assigned. MetaNetX MNXR105410.
- 5Beta-Cholestane-3Alpha,7Alpha,26-Triol [mitochondrion] -> 5Beta-Cholestane-3Alpha,7Alpha,26-Triol [cytoplasm]. Postulated transport reaction, no gene assigned. MetaNetX MNXR105426.
- 5Beta-Cholestane-3Alpha,7Alpha,26-Triol [cytoplasm] -> 5Beta-Cholestane-3Alpha,7Alpha,26-Triol [mitochondrion]. Postulated transport reaction (reversible), no gene assigned. MetaNetX MNXR105426.
- Deoxythymidine-5'-Phosphate [cytoplasm] -> Deoxythymidine-5'-Phosphate [mitochondrion]. Facilitated diffusion, no gene assigned. MetaNetX MNXR97806.
- Deoxythymidine-5'-Phosphate [mitochondrion] -> Deoxythymidine-5'-Phosphate [cytoplasm]. Facilitated diffusion (reversible), no gene assigned. MetaNetX MNXR97806.
- 2-Oxobutanoate [cytoplasm] + Proton [cytoplasm] + 13.3701 prot_O70451 [cytoplasm] -> 2-Oxobutanoate [mitochondrion] + Proton [mitochondrion]. TCDB:2.A.1.13.5 TCDB:2.A.1.13.1, encoded by Slc16a7. MetaNetX MNXR94813.
- 2-Oxobutanoate [mitochondrion] + Proton [cytoplasm] + 13.3701 prot_O70451 [cytoplasm] -> 2-Oxobutanoate [cytoplasm] + Proton [mitochondrion]. TCDB:2.A.1.13.5 TCDB:2.A.1.13.1, encoded by Slc16a7. MetaNetX MNXR105472.
- 2-Oxobutanoate [cytoplasm] + Proton [cytoplasm] + 0.662852 prot_P53986 [cytoplasm] -> 2-Oxobutanoate [mitochondrion] + Proton [mitochondrion]. TCDB:2.A.1.13.5 TCDB:2.A.1.13.1, encoded by Slc16a1. MetaNetX MNXR94813.
- 2-Oxobutanoate [mitochondrion] + Proton [cytoplasm] + 0.662852 prot_P53986 [cytoplasm] -> 2-Oxobutanoate [cytoplasm] + Proton [mitochondrion]. TCDB:2.A.1.13.5 TCDB:2.A.1.13.1, encoded by Slc16a1. MetaNetX MNXR105472.
- Octadecenoyl Coenzyme A (N-C18:1 Coenzyme A) [cytoplasm] -> Octadecenoyl Coenzyme A (N-C18:1 Coenzyme A) [mitochondrion]. Postulated transport reaction, no gene assigned. MetaNetX MNXR102156.
- Octadecenoyl Coenzyme A (N-C18:1 Coenzyme A) [mitochondrion] -> Octadecenoyl Coenzyme A (N-C18:1 Coenzyme A) [cytoplasm]. Postulated transport reaction (reversible), no gene assigned. MetaNetX MNXR102156.
- Palmitoleyl Coenzyme A [cytoplasm] -> Palmitoleyl Coenzyme A [mitochondrion]. Postulated transport reaction, no gene assigned. MetaNetX MNXR105477.
- Palmitoleyl Coenzyme A [mitochondrion] -> Palmitoleyl Coenzyme A [cytoplasm]. Postulated transport reaction (reversible), no gene assigned. MetaNetX MNXR105477.
- L-Homoserine [mitochondrion] -> L-Homoserine [cytoplasm]. Transport of L-Homoserine, Mitochondrial, no gene assigned.
- L-Homoserine [cytoplasm] -> L-Homoserine [mitochondrion]. Transport of L-Homoserine, Mitochondrial (reversible), no gene assigned.
- L-Allysine [cytoplasm] + L-2-Aminoadipate [mitochondrion] -> L-Allysine [mitochondrion] + L-2-Aminoadipate [cytoplasm]. Postulated transport reaction, no gene assigned. MetaNetX MNXR106331.
- L-Allysine [mitochondrion] + L-2-Aminoadipate [cytoplasm] -> L-Allysine [cytoplasm] + L-2-Aminoadipate [mitochondrion]. Postulated transport reaction (reversible), no gene assigned. MetaNetX MNXR106331.

Subsystem: Transport, mitochondrial